A KEGG organism pathway
Organism: Wolbachia sp. wRi (Prokaryotes > Bacteria > Alphaproteobacteria > Wolbachia) (part 1 of 3)
Projected from a reference pathway through KEGG orthologs, so not all of it need apply to this organism.

[Reaction sequence 1]
(1) Acetyl-[acyl-carrier protein] + Malonyl-[acyl-carrier protein] <=> Acetoacetyl-[acp]. Acetyl-[acyl-carrier protein] + Malonyl-[acyl-carrier protein] <=> Acetoacetyl-[acp] + CO2 + Acyl-carrier protein (R04355, EC 2.3.1.179). Catalysed by 3-oxoacyl-[acyl-carrier-protein] synthase II: fabF (WRi_011670).
(2) Acetoacetyl-[acp] <=> (3R)-3-Hydroxybutanoyl-[acyl-carrier protein]. (3R)-3-Hydroxybutanoyl-[acyl-carrier protein] + NADP+ <=> Acetoacetyl-[acp] + NADPH + H+ (R04533, EC 1.1.1.100). Catalysed by 3-oxoacyl-[acyl-carrier protein] reductase: fabG (WRi_004870).
(3) (3R)-3-Hydroxybutanoyl-[acyl-carrier protein] <=> But-2-enoyl-[acyl-carrier protein]. (3R)-3-Hydroxybutanoyl-[acyl-carrier protein] <=> But-2-enoyl-[acyl-carrier protein] + H2O (R04428, EC 4.2.1.59). Catalysed by 3-hydroxyacyl-[acyl-carrier-protein] dehydratase: fabZ (WRi_011170).
(4) But-2-enoyl-[acyl-carrier protein] <=> Butyryl-[acp]. Butyryl-[acp] + NAD+ <=> But-2-enoyl-[acyl-carrier protein] + NADH + H+ (R04429, EC 1.3.1.9). Catalysed by enoyl-[acyl-carrier protein] reductase I: fabI (WRi_001670); enoyl-[acyl-carrier protein] reductase II: fabK (WRi_011450). Alternatively: Butyryl-[acp] + NADP+ <=> But-2-enoyl-[acyl-carrier protein] + NADPH + H+ (R04430, EC 1.3.1.10). Catalysed by enoyl-[acyl-carrier protein] reductase I: fabI.
(5) Butyryl-[acp] + Malonyl-[acyl-carrier protein] <=> 3-Oxohexanoyl-[acp]. Butyryl-[acp] + Malonyl-[acyl-carrier protein] <=> 3-Oxohexanoyl-[acp] + CO2 + Acyl-carrier protein (R04952, EC 2.3.1.179). Catalysed by 3-oxoacyl-[acyl-carrier-protein] synthase II: fabF.
(6) 3-Oxohexanoyl-[acp] <=> (3R)-3-Hydroxyhexanoyl-[acyl-carrier protein]. (3R)-3-Hydroxyhexanoyl-[acyl-carrier protein] + NADP+ <=> 3-Oxohexanoyl-[acp] + NADPH + H+ (R04953, EC 1.1.1.100). Catalysed by 3-oxoacyl-[acyl-carrier protein] reductase: fabG.
(7) (3R)-3-Hydroxyhexanoyl-[acyl-carrier protein] <=> trans-Hex-2-enoyl-[acp]. (3R)-3-Hydroxyhexanoyl-[acyl-carrier protein] <=> trans-Hex-2-enoyl-[acp] + H2O (R04954, EC 4.2.1.59). Catalysed by 3-hydroxyacyl-[acyl-carrier-protein] dehydratase: fabZ.
(8) trans-Hex-2-enoyl-[acp] <=> Hexanoyl-[acp]. Hexanoyl-[acp] + NAD+ <=> trans-Hex-2-enoyl-[acp] + NADH + H+ (R04955, EC 1.3.1.9). Catalysed by enoyl-[acyl-carrier protein] reductase I: fabI; enoyl-[acyl-carrier protein] reductase II: fabK. Alternatively: Hexanoyl-[acp] + NADP+ <=> trans-Hex-2-enoyl-[acp] + NADPH + H+ (R04956, EC 1.3.1.10). Catalysed by enoyl-[acyl-carrier protein] reductase I: fabI.
(9) Hexanoyl-[acp] + Malonyl-[acyl-carrier protein] <=> 3-Oxooctanoyl-[acp]. Hexanoyl-[acp] + Malonyl-[acyl-carrier protein] <=> 3-Oxooctanoyl-[acp] + CO2 + Acyl-carrier protein (R04957, EC 2.3.1.179). Catalysed by 3-oxoacyl-[acyl-carrier-protein] synthase II: fabF.
(10) 3-Oxooctanoyl-[acp] <=> (3R)-3-Hydroxyoctanoyl-[acyl-carrier protein]. (3R)-3-Hydroxyoctanoyl-[acyl-carrier protein] + NADP+ <=> 3-Oxooctanoyl-[acp] + NADPH + H+ (R04536, EC 1.1.1.100). Catalysed by 3-oxoacyl-[acyl-carrier protein] reductase: fabG.
(11) (3R)-3-Hydroxyoctanoyl-[acyl-carrier protein] <=> trans-Oct-2-enoyl-[acp]. (3R)-3-Hydroxyoctanoyl-[acyl-carrier protein] <=> trans-Oct-2-enoyl-[acp] + H2O (R04537, EC 4.2.1.59). Catalysed by 3-hydroxyacyl-[acyl-carrier-protein] dehydratase: fabZ.
(12) trans-Oct-2-enoyl-[acp] <=> Octanoyl-[acp]. Octanoyl-[acp] + NAD+ <=> trans-Oct-2-enoyl-[acp] + NADH + H+ (R04958, EC 1.3.1.9). Catalysed by enoyl-[acyl-carrier protein] reductase I: fabI; enoyl-[acyl-carrier protein] reductase II: fabK. Alternatively: Octanoyl-[acp] + NADP+ <=> trans-Oct-2-enoyl-[acp] + NADPH + H+ (R04959, EC 1.3.1.10). Catalysed by enoyl-[acyl-carrier protein] reductase I: fabI.
(13) Octanoyl-[acp] + Malonyl-[acyl-carrier protein] <=> 3-Oxodecanoyl-[acp]. Octanoyl-[acp] + Malonyl-[acyl-carrier protein] <=> 3-Oxodecanoyl-[acp] + CO2 + Acyl-carrier protein (R04960, EC 2.3.1.179). Catalysed by 3-oxoacyl-[acyl-carrier-protein] synthase II: fabF.
(14) 3-Oxodecanoyl-[acp] <=> (3R)-3-Hydroxydecanoyl-[acyl-carrier protein]. (3R)-3-Hydroxydecanoyl-[acyl-carrier protein] + NADP+ <=> 3-Oxodecanoyl-[acp] + NADPH (R04534, EC 1.1.1.100). Catalysed by 3-oxoacyl-[acyl-carrier protein] reductase: fabG.
(15) (3R)-3-Hydroxydecanoyl-[acyl-carrier protein] <=> trans-Dec-2-enoyl-[acp]. (3R)-3-Hydroxydecanoyl-[acyl-carrier protein] <=> trans-Dec-2-enoyl-[acp] + H2O (R04535, EC 4.2.1.59). Catalysed by 3-hydroxyacyl-[acyl-carrier-protein] dehydratase: fabZ.
(16) trans-Dec-2-enoyl-[acp] <=> Decanoyl-[acp]. Decanoyl-[acp] + NAD+ <=> trans-Dec-2-enoyl-[acp] + NADH + H+ (R04961, EC 1.3.1.9). Catalysed by enoyl-[acyl-carrier protein] reductase I: fabI; enoyl-[acyl-carrier protein] reductase II: fabK. Alternatively: Decanoyl-[acp] + NADP+ <=> trans-Dec-2-enoyl-[acp] + NADPH + H+ (R04962, EC 1.3.1.10). Catalysed by enoyl-[acyl-carrier protein] reductase I: fabI.
(17) Decanoyl-[acp] + Malonyl-[acyl-carrier protein] <=> 3-Oxododecanoyl-[acp]. Decanoyl-[acp] + Malonyl-[acyl-carrier protein] <=> 3-Oxododecanoyl-[acp] + CO2 + Acyl-carrier protein (R04963, EC 2.3.1.179). Catalysed by 3-oxoacyl-[acyl-carrier-protein] synthase II: fabF.
(18) 3-Oxododecanoyl-[acp] <=> (3R)-3-Hydroxydodecanoyl-[acyl-carrier protein]. (3R)-3-Hydroxydodecanoyl-[acyl-carrier protein] + NADP+ <=> 3-Oxododecanoyl-[acp] + NADPH + H+ (R04964, EC 1.1.1.100). Catalysed by 3-oxoacyl-[acyl-carrier protein] reductase: fabG.
(19) (3R)-3-Hydroxydodecanoyl-[acyl-carrier protein] <=> trans-Dodec-2-enoyl-[acp]. (3R)-3-Hydroxydodecanoyl-[acyl-carrier protein] <=> trans-Dodec-2-enoyl-[acp] + H2O (R04965, EC 4.2.1.59). Catalysed by 3-hydroxyacyl-[acyl-carrier-protein] dehydratase: fabZ.
(20) trans-Dodec-2-enoyl-[acp] <=> Dodecanoyl-[acyl-carrier protein]. Dodecanoyl-[acyl-carrier protein] + NAD+ <=> trans-Dodec-2-enoyl-[acp] + NADH + H+ (R04724, EC 1.3.1.9). Catalysed by enoyl-[acyl-carrier protein] reductase I: fabI; enoyl-[acyl-carrier protein] reductase II: fabK. Alternatively: Dodecanoyl-[acyl-carrier protein] + NADP+ <=> trans-Dodec-2-enoyl-[acp] + NADPH + H+ (R04725, EC 1.3.1.10). Catalysed by enoyl-[acyl-carrier protein] reductase I: fabI.
(21) Dodecanoyl-[acyl-carrier protein] + Malonyl-[acyl-carrier protein] <=> 3-Oxotetradecanoyl-[acp]. Dodecanoyl-[acyl-carrier protein] + Malonyl-[acyl-carrier protein] <=> 3-Oxotetradecanoyl-[acp] + CO2 + Acyl-carrier protein (R04726, EC 2.3.1.179). Catalysed by 3-oxoacyl-[acyl-carrier-protein] synthase II: fabF.
(22) 3-Oxotetradecanoyl-[acp] <=> (3R)-3-Hydroxytetradecanoyl-[acyl-carrier protein]. (3R)-3-Hydroxytetradecanoyl-[acyl-carrier protein] + NADP+ <=> 3-Oxotetradecanoyl-[acp] + NADPH + H+ (R04566, EC 1.1.1.100). Catalysed by 3-oxoacyl-[acyl-carrier protein] reductase: fabG.
(23) (3R)-3-Hydroxytetradecanoyl-[acyl-carrier protein] <=> trans-Tetradec-2-enoyl-[acp]. (3R)-3-Hydroxytetradecanoyl-[acyl-carrier protein] <=> trans-Tetradec-2-enoyl-[acp] + H2O (R04568, EC 4.2.1.59). Catalysed by 3-hydroxyacyl-[acyl-carrier-protein] dehydratase: fabZ.
(24) trans-Tetradec-2-enoyl-[acp] <=> Tetradecanoyl-[acp]. Tetradecanoyl-[acp] + NAD+ <=> trans-Tetradec-2-enoyl-[acp] + NADH + H+ (R04966, EC 1.3.1.9). Catalysed by enoyl-[acyl-carrier protein] reductase I: fabI; enoyl-[acyl-carrier protein] reductase II: fabK. Alternatively: Tetradecanoyl-[acp] + NADP+ <=> trans-Tetradec-2-enoyl-[acp] + NADPH + H+ (R04967, EC 1.3.1.10). Catalysed by enoyl-[acyl-carrier protein] reductase I: fabI.
(25) Tetradecanoyl-[acp] + Malonyl-[acyl-carrier protein] <=> 3-Oxohexadecanoyl-[acp]. Tetradecanoyl-[acp] + Malonyl-[acyl-carrier protein] <=> 3-Oxohexadecanoyl-[acp] + CO2 + Acyl-carrier protein (R04968, EC 2.3.1.179). Catalysed by 3-oxoacyl-[acyl-carrier-protein] synthase II: fabF.
(26) 3-Oxohexadecanoyl-[acp] <=> (3R)-3-Hydroxypalmitoyl-[acyl-carrier protein]. (3R)-3-Hydroxypalmitoyl-[acyl-carrier protein] + NADP+ <=> 3-Oxohexadecanoyl-[acp] + NADPH + H+ (R04543, EC 1.1.1.100). Catalysed by 3-oxoacyl-[acyl-carrier protein] reductase: fabG.
(27) (3R)-3-Hydroxypalmitoyl-[acyl-carrier protein] <=> trans-Hexadec-2-enoyl-[acp]. (3R)-3-Hydroxypalmitoyl-[acyl-carrier protein] <=> trans-Hexadec-2-enoyl-[acp] + H2O (R04544, EC 4.2.1.59). Catalysed by 3-hydroxyacyl-[acyl-carrier-protein] dehydratase: fabZ.
(28) trans-Hexadec-2-enoyl-[acp] <=> Hexadecanoyl-[acp]. Hexadecanoyl-[acp] + NAD+ <=> trans-Hexadec-2-enoyl-[acp] + NADH + H+ (R04969, EC 1.3.1.9). Catalysed by enoyl-[acyl-carrier protein] reductase I: fabI; enoyl-[acyl-carrier protein] reductase II: fabK. Alternatively: Hexadecanoyl-[acp] + NADP+ <=> trans-Hexadec-2-enoyl-[acp] + NADPH + H+ (R04970, EC 1.3.1.10). Catalysed by enoyl-[acyl-carrier protein] reductase I: fabI.

[Reaction sequence 2]
(1) 5-Phospho-alpha-D-ribose 1-diphosphate + L-Glutamine <=> 5-Phosphoribosylamine. 5-Phosphoribosylamine + Diphosphate + L-Glutamate <=> L-Glutamine + 5-Phospho-alpha-D-ribose 1-diphosphate + H2O (R01072, EC 2.4.2.14). Catalysed by amidophosphoribosyltransferase: purF (WRi_012840).
(2) 5-Phosphoribosylamine <=> 5'-Phosphoribosylglycinamide. ATP + 5-Phosphoribosylamine + Glycine <=> ADP + Orthophosphate + 5'-Phosphoribosylglycinamide (R04144, EC 6.3.4.13). Catalysed by phosphoribosylamine---glycine ligase: WRi_000270.
(3) 5'-Phosphoribosylglycinamide <=> 5'-Phosphoribosyl-N-formylglycinamide. 10-Formyltetrahydrofolate + 5'-Phosphoribosylglycinamide <=> Tetrahydrofolate + 5'-Phosphoribosyl-N-formylglycinamide (R04325, EC 2.1.2.2). Catalysed by phosphoribosylglycinamide formyltransferase 1: WRi_006060.
(4) 5'-Phosphoribosyl-N-formylglycinamide <=> 2-(Formamido)-N1-(5'-phosphoribosyl)acetamidine. ATP + 5'-Phosphoribosyl-N-formylglycinamide + L-Glutamine + H2O <=> ADP + Orthophosphate + 2-(Formamido)-N1-(5'-phosphoribosyl)acetamidine + L-Glutamate (R04463, EC 6.3.5.3). Catalysed by phosphoribosylformylglycinamidine synthase subunit PurQ / glutaminase: WRi_009750; phosphoribosylformylglycinamidine synthase subunit PurSL: WRi_008720.
(5) 2-(Formamido)-N1-(5'-phosphoribosyl)acetamidine <=> Aminoimidazole ribotide. ATP + 2-(Formamido)-N1-(5'-phosphoribosyl)acetamidine <=> ADP + Orthophosphate + Aminoimidazole ribotide (R04208, EC 6.3.3.1). Catalysed by phosphoribosylformylglycinamidine cyclo-ligase: purM (WRi_009800).
(6) Aminoimidazole ribotide <=> 5-Carboxyamino-1-(5-phospho-D-ribosyl)imidazole. ATP + Aminoimidazole ribotide + HCO3- <=> ADP + Orthophosphate + 5-Carboxyamino-1-(5-phospho-D-ribosyl)imidazole (R07404, EC 6.3.4.18). Catalysed by 5-(carboxyamino)imidazole ribonucleotide synthase: purK (WRi_009960).
(7) 5-Carboxyamino-1-(5-phospho-D-ribosyl)imidazole <=> 1-(5-Phospho-D-ribosyl)-5-amino-4-imidazolecarboxylate (R07405, EC 5.4.99.18). Catalysed by 5-(carboxyamino)imidazole ribonucleotide mutase: purE (WRi_013340).
(8) 1-(5-Phospho-D-ribosyl)-5-amino-4-imidazolecarboxylate <=> 1-(5'-Phosphoribosyl)-5-amino-4-(N-succinocarboxamide)-imidazole. ATP + 1-(5-Phospho-D-ribosyl)-5-amino-4-imidazolecarboxylate + L-Aspartate <=> ADP + Orthophosphate + 1-(5'-Phosphoribosyl)-5-amino-4-(N-succinocarboxamide)-imidazole (R04591, EC 6.3.2.6). Catalysed by phosphoribosylaminoimidazole-succinocarboxamide synthase: purC (WRi_009790).
(9) 1-(5'-Phosphoribosyl)-5-amino-4-(N-succinocarboxamide)-imidazole <=> 1-(5'-Phosphoribosyl)-5-amino-4-imidazolecarboxamide. 1-(5'-Phosphoribosyl)-5-amino-4-(N-succinocarboxamide)-imidazole <=> Fumarate + 1-(5'-Phosphoribosyl)-5-amino-4-imidazolecarboxamide (R04559, EC 4.3.2.2). Catalysed by adenylosuccinate lyase: purB (WRi_006260).
(10) 1-(5'-Phosphoribosyl)-5-amino-4-imidazolecarboxamide <=> 1-(5'-Phosphoribosyl)-5-formamido-4-imidazolecarboxamide. 10-Formyltetrahydrofolate + 1-(5'-Phosphoribosyl)-5-amino-4-imidazolecarboxamide <=> Tetrahydrofolate + 1-(5'-Phosphoribosyl)-5-formamido-4-imidazolecarboxamide (R04560, EC 2.1.2.3). Catalysed by phosphoribosylaminoimidazolecarboxamide formyltransferase / IMP cyclohydrolase: purH (WRi_008310).
(11) 1-(5'-Phosphoribosyl)-5-formamido-4-imidazolecarboxamide <=> IMP. IMP + H2O <=> 1-(5'-Phosphoribosyl)-5-formamido-4-imidazolecarboxamide (R01127, EC 3.5.4.10). Catalysed by phosphoribosylaminoimidazolecarboxamide formyltransferase / IMP cyclohydrolase: purH.

[Reaction sequence 3]
(1) ADP <=> dADP. dADP + Thioredoxin disulfide + H2O <=> Thioredoxin + ADP (R02017, EC 1.17.4.1). Catalysed by ribonucleoside-diphosphate reductase alpha chain: WRi_001830; ribonucleoside-diphosphate reductase beta chain: WRi_002040.
(2) dADP <=> dATP. ATP + dADP <=> ADP + dATP (R01137, EC 2.7.4.6). Catalysed by nucleoside-diphosphate kinase: ndk (WRi_011560).
(3) New starting compound: GDP <=> dGDP. dGDP + Thioredoxin disulfide + H2O <=> GDP + Thioredoxin (R02019, EC 1.17.4.1). Catalysed by ribonucleoside-diphosphate reductase alpha chain: WRi_001830; ribonucleoside-diphosphate reductase beta chain: WRi_002040.
(4) dGDP <=> dGTP. ATP + dGDP <=> ADP + dGTP (R01857, EC 2.7.4.6). Catalysed by nucleoside-diphosphate kinase: ndk.
(5) New starting compound: CDP <=> dCDP. dCDP + Thioredoxin disulfide + H2O <=> Thioredoxin + CDP (R02024, EC 1.17.4.1). Catalysed by ribonucleoside-diphosphate reductase alpha chain: WRi_001830; ribonucleoside-diphosphate reductase beta chain: WRi_002040.
(6) dCDP <=> dCTP. ATP + dCDP <=> ADP + dCTP (R02326, EC 2.7.4.6). Catalysed by nucleoside-diphosphate kinase: ndk.
(7) New starting compound: UDP <=> dUDP. dUDP + Thioredoxin disulfide + H2O <=> Thioredoxin + UDP (R02018, EC 1.17.4.1). Catalysed by ribonucleoside-diphosphate reductase alpha chain: WRi_001830; ribonucleoside-diphosphate reductase beta chain: WRi_002040.
(8) dUDP <=> dUTP. ATP + dUDP <=> ADP + dUTP (R02331, EC 2.7.4.6). Catalysed by nucleoside-diphosphate kinase: ndk.

[Reaction sequence 4]
(1) Oxaloacetate + Acetyl-CoA <=> Citrate. Citrate + CoA <=> Acetyl-CoA + H2O + Oxaloacetate (R00351, EC 2.3.3.1). Catalysed by citrate synthase: gltA (WRi_009870).
(2) Citrate <=> Isocitrate. Citrate <=> cis-Aconitate + H2O (R01325, EC 4.2.1.3). Catalysed by aconitate hydratase: WRi_001470. Then: Isocitrate <=> cis-Aconitate + H2O (R01900, EC 4.2.1.3). Catalysed by aconitate hydratase: WRi_001470. Alternatively: Citrate <=> Isocitrate (R01324, EC 4.2.1.3). Catalysed by aconitate hydratase: WRi_001470.
(3) Isocitrate <=> 2-Oxoglutarate. Isocitrate + NADP+ <=> Oxalosuccinate + NADPH + H+ (R01899, EC 1.1.1.42). Catalysed by isocitrate dehydrogenase: WRi_006330. Then: Oxalosuccinate <=> 2-Oxoglutarate + CO2 (R00268, EC 1.1.1.42). Catalysed by isocitrate dehydrogenase: WRi_006330. Alternatively: Isocitrate + NADP+ <=> 2-Oxoglutarate + CO2 + NADPH + H+ (R00267, EC 1.1.1.42). Catalysed by isocitrate dehydrogenase: WRi_006330.

[Reaction sequence 5]
(1) UDP <=> dUDP. Reaction R02018 (WRi_001830, WRi_002040), as in step 7 of reaction sequence 3.
(2) dUDP <=> dUTP. Reaction R02331 (ndk), as in step 8 of reaction sequence 3.
(3) dUTP <=> dUMP. dUTP + H2O <=> dUMP + Diphosphate (R02100, EC 3.6.1.23). Catalysed by dUTP diphosphatase: dut (WRi_002310).
(4) dUMP <=> dTMP. 5,10-Methylenetetrahydrofolate + dUMP + NADPH + H+ <=> Tetrahydrofolate + dTMP + NADP+ (R06613, EC 2.1.1.148). Catalysed by thymidylate synthase (FAD): thyX (WRi_011720).
(5) dTMP <=> dTDP. ATP + dTMP <=> ADP + dTDP (R02094, EC 2.7.4.9). Catalysed by dTMP kinase: tmk (WRi_012260).
(6) dTDP <=> dTTP. ATP + dTDP <=> ADP + dTTP (R02093, EC 2.7.4.6). Catalysed by nucleoside-diphosphate kinase: ndk.

[Reaction sequence 6]
(1) IMP <=> Xanthosine 5'-phosphate. IMP + NAD+ + H2O <=> Xanthosine 5'-phosphate + NADH + H+ (R01130, EC 1.1.1.205). Catalysed by IMP dehydrogenase: guaB (WRi_001620).
(2) Xanthosine 5'-phosphate <=> GMP. ATP + Xanthosine 5'-phosphate + Ammonia <=> AMP + Diphosphate + GMP (R01230, EC 6.3.5.2). Catalysed by GMP synthase (glutamine-hydrolysing): guaA (WRi_001820). Alternatively: ATP + Xanthosine 5'-phosphate + L-Glutamine + H2O <=> AMP + Diphosphate + GMP + L-Glutamate (R01231, EC 6.3.5.2). Catalysed by GMP synthase (glutamine-hydrolysing): guaA.
(3) GMP <=> GDP. ATP + GMP <=> ADP + GDP (R00332, EC 2.7.4.8). Catalysed by guanylate kinase: gmk (WRi_003060).
(4) GDP <=> GTP. ATP + GDP <=> ADP + GTP (R00330, EC 2.7.4.6). Catalysed by nucleoside-diphosphate kinase: ndk.

[Reaction sequence 7]
(1) UMP <=> UDP. ATP + UMP <=> ADP + UDP (R00158, EC 2.7.4.22). Catalysed by uridylate kinase: pyrH (WRi_003440).
(2) UDP <=> UTP. ATP + UDP <=> ADP + UTP (R00156, EC 2.7.4.6). Catalysed by nucleoside-diphosphate kinase: ndk.
(3) UTP <=> CTP. ATP + UTP + Ammonia <=> ADP + Orthophosphate + CTP (R00571, EC 6.3.4.2). Catalysed by CTP synthase: pyrG (WRi_002850). Alternatively: ATP + UTP + L-Glutamine + H2O <=> ADP + Orthophosphate + CTP + L-Glutamate (R00573, EC 6.3.4.2). Catalysed by CTP synthase: pyrG.
(4) CTP <=> CDP. ATP + CDP <=> ADP + CTP (R00570, EC 2.7.4.6). Catalysed by nucleoside-diphosphate kinase: ndk.

[Reaction sequence 8]
(1) IMP <=> N6-(1,2-Dicarboxyethyl)-AMP. GTP + IMP + L-Aspartate <=> GDP + Orthophosphate + N6-(1,2-Dicarboxyethyl)-AMP (R01135, EC 6.3.4.4). Catalysed by adenylosuccinate synthase: WRi_004490.
(2) N6-(1,2-Dicarboxyethyl)-AMP <=> AMP. N6-(1,2-Dicarboxyethyl)-AMP <=> Fumarate + AMP (R01083, EC 4.3.2.2). Catalysed by adenylosuccinate lyase: purB.
(3) AMP <=> ADP. ATP + AMP <=> 2 ADP (R00127, EC 2.7.4.3). Catalysed by adenylate kinase: adk (WRi_004990).
(4) ADP <=> ATP. ATP + NDP <=> ADP + Nucleoside triphosphate (R00331, EC 2.7.4.6). Catalysed by nucleoside-diphosphate kinase: ndk.

[Reaction sequence 9]
(1) Octanoyl-[acp] <=> [Lipoyl-carrier protein E2]-N6-octanoyl-L-lysine. Octanoyl-[acp] + Lipoyl-carrier protein E2 <=> [Lipoyl-carrier protein E2]-N6-octanoyl-L-lysine + Acyl-carrier protein (R12427, EC 2.3.1.181). Catalysed by lipoyl(octanoyl) transferase: lipB (WRi_009720).
(2) [Lipoyl-carrier protein E2]-N6-octanoyl-L-lysine <=> Enzyme N6-(dihydrolipoyl)lysine. [Lipoyl-carrier protein E2]-N6-octanoyl-L-lysine + [Fe-S] cluster scaffold protein carrying a [4Fe-4S]2+ cluster + 2 S-Adenosyl-L-methionine + 2 Reduced [2Fe-2S] ferredoxin + 8 H+ <=> Enzyme N6-(dihydrolipoyl)lysine + [Fe-S] cluster scaffold protein + 2 Hydrogen sulfide + 4 Fe2+ + 2 L-Methionine + 2 5'-Deoxyadenosine + 2 Oxidized [2Fe-2S] ferredoxin (R12423, EC 2.8.1.8). Catalysed by lipoyl synthase: lipA (WRi_003970).
(3) From the substrate of step 1: Octanoyl-[acp] <=> [Glycine cleavage system H]-N6-octanoyl-L-lysine. Octanoyl-[acp] + Glycine cleavage system H <=> [Glycine cleavage system H]-N6-octanoyl-L-lysine + Acyl-carrier protein (R12428, EC 2.3.1.181). Catalysed by lipoyl(octanoyl) transferase: lipB.
(4) [Glycine cleavage system H]-N6-octanoyl-L-lysine <=> Dihydrolipoylprotein. [Glycine cleavage system H]-N6-octanoyl-L-lysine + [Fe-S] cluster scaffold protein carrying a [4Fe-4S]2+ cluster + 2 S-Adenosyl-L-methionine + 2 Reduced [2Fe-2S] ferredoxin + 8 H+ <=> Dihydrolipoylprotein + [Fe-S] cluster scaffold protein + 2 Hydrogen sulfide + 4 Fe2+ + 2 L-Methionine + 2 5'-Deoxyadenosine + 2 Oxidized [2Fe-2S] ferredoxin (R12424, EC 2.8.1.8). Catalysed by lipoyl synthase: lipA.

[Reaction sequence 10]
(1) Phosphatidate <=> CDP-diacylglycerol. CTP + Phosphatidate <=> Diphosphate + CDP-diacylglycerol (R01799, EC 2.7.7.41). Catalysed by phosphatidate cytidylyltransferase: cdsA (WRi_003410).
(2) CDP-diacylglycerol <=> Phosphatidylserine. CDP-diacylglycerol + L-Serine <=> CMP + Phosphatidylserine (R01800, EC 2.7.8.8). Catalysed by CDP-diacylglycerol---serine O-phosphatidyltransferase: WRi_010810.
(3) Phosphatidylserine <=> Phosphatidylethanolamine. Phosphatidylserine <=> Phosphatidylethanolamine + CO2 (R02055, EC 4.1.1.65). Catalysed by phosphatidylserine decarboxylase: psd (WRi_010820).

[Reaction sequence 11]
(1) L-Glutamate <=> gamma-L-Glutamyl-L-cysteine. ATP + L-Glutamate + L-Cysteine <=> ADP + Orthophosphate + gamma-L-Glutamyl-L-cysteine (R00894, EC 6.3.2.2). Catalysed by glutamate---cysteine ligase: WRi_011600.
(2) gamma-L-Glutamyl-L-cysteine <=> Glutathione. ATP + gamma-L-Glutamyl-L-cysteine + Glycine <=> ADP + Orthophosphate + Glutathione (R00497, EC 6.3.2.3). Catalysed by glutathione synthase: gshb (WRi_004730).

[Reaction sequence 12]
(1) (S)-Malate <=> Pyruvate + CO2. (S)-Malate + NADP+ <=> Pyruvate + CO2 + NADPH + H+ (R00216, EC 1.1.1.40). Catalysed by malate dehydrogenase (oxaloacetate-decarboxylating)(NADP+): WRi_002570.
(2) Pyruvate <=> Phosphoenolpyruvate. ATP + Pyruvate + Orthophosphate <=> AMP + Phosphoenolpyruvate + Diphosphate (R00206, EC 2.7.9.1). Catalysed by pyruvate, orthophosphate dikinase: ppdK (WRi_005300).

[Reaction sequence 13]
(1) L-Proline <=> (S)-1-Pyrroline-5-carboxylate. L-Proline + Quinone <=> (S)-1-Pyrroline-5-carboxylate + Hydroquinone (R01253, EC 1.5.5.2). Catalysed by RHH-type transcriptional regulator, proline utilization regulon repressor / proline dehydrogenase / delta 1-pyrroline-5-carboxylate dehydrogenase: putA (WRi_001480).
(2) (S)-1-Pyrroline-5-carboxylate <=> L-Glutamate 5-semialdehyde. L-Glutamate 5-semialdehyde <=> (S)-1-Pyrroline-5-carboxylate + H2O (R03314). Non-enzymatic.
(3) L-Glutamate 5-semialdehyde <=> L-Glutamate. L-Glutamate 5-semialdehyde + NADP+ + H2O <=> L-Glutamate + NADPH + H+ (R13148, EC 1.2.1.88). Catalysed by RHH-type transcriptional regulator, proline utilization regulon repressor / proline dehydrogenase / delta 1-pyrroline-5-carboxylate dehydrogenase: putA.

[Reaction sequence 14 (genes listed for only part of it)]
(1) Acetyl-CoA + Oxaloacetate <=> Citrate. Reaction R00351 (gltA), as in step 1 of reaction sequence 4.
(2) Citrate <=> Isocitrate. Reaction R01325 (WRi_001470), as in step 2 of reaction sequence 4. Then: Reaction R01900 (WRi_001470), as in step 2 of reaction sequence 4. Alternatively: Reaction R01324 (WRi_001470), as in step 2 of reaction sequence 4.
(3) Isocitrate <=> 2-Oxoglutarate. Reaction R01899 (WRi_006330), as in step 3 of reaction sequence 4. Then: Reaction R00268 (WRi_006330), as in step 3 of reaction sequence 4. Alternatively: Reaction R00267 (WRi_006330), as in step 3 of reaction sequence 4.
(4) 2-Oxoglutarate + Enzyme N6-(lipoyl)lysine => [Dihydrolipoyllysine-residue succinyltransferase] S-succinyldihydrolipoyllysine. 2-Oxoglutarate + Thiamin diphosphate <=> 3-Carboxy-1-hydroxypropyl-ThPP + CO2 (R00621, EC 1.2.4.2). Catalysed by 2-oxoglutarate dehydrogenase E1 component: sucA (WRi_013360). Then: 3-Carboxy-1-hydroxypropyl-ThPP + Enzyme N6-(lipoyl)lysine <=> [Dihydrolipoyllysine-residue succinyltransferase] S-succinyldihydrolipoyllysine + Thiamin diphosphate (R03316, EC 1.2.4.2). Catalysed by 2-oxoglutarate dehydrogenase E1 component: sucA. Alternatively: 2-Oxoglutarate + Enzyme N6-(lipoyl)lysine <=> [Dihydrolipoyllysine-residue succinyltransferase] S-succinyldihydrolipoyllysine + CO2 (R01700, EC 1.2.4.2). Catalysed by 2-oxoglutarate dehydrogenase E1 component: sucA.
(5) [Dihydrolipoyllysine-residue succinyltransferase] S-succinyldihydrolipoyllysine => Succinyl-CoA + Enzyme N6-(dihydrolipoyl)lysine. Succinyl-CoA + Enzyme N6-(dihydrolipoyl)lysine <=> CoA + [Dihydrolipoyllysine-residue succinyltransferase] S-succinyldihydrolipoyllysine (R02570, EC 2.3.1.61). Catalysed by 2-oxoglutarate dehydrogenase E2 component (dihydrolipoamide succinyltransferase): sucB (WRi_003570).
(6) Enzyme N6-(dihydrolipoyl)lysine <=> Enzyme N6-(lipoyl)lysine. Enzyme N6-(dihydrolipoyl)lysine + NAD+ <=> Enzyme N6-(lipoyl)lysine + NADH + H+ (R07618, EC 1.8.1.4). Catalysed by dihydrolipoyl dehydrogenase: WRi_004760, WRi_007260.
(7) Succinyl-CoA <=> Succinate. ATP + Succinate + CoA <=> ADP + Orthophosphate + Succinyl-CoA (R00405, EC 6.2.1.5). Catalysed by succinyl-CoA synthetase alpha subunit: sucD (WRi_011870); succinyl-CoA synthetase beta subunit: sucC (WRi_011880).
(8) Succinate <=> Fumarate. Quinone + Succinate <=> Hydroquinone + Fumarate (R02164, EC 1.3.5.1). Catalysed by succinate dehydrogenase flavoprotein subunit: sdhA (WRi_003080); succinate dehydrogenase iron-sulfur subunit: sdhB (WRi_007490); succinate dehydrogenase cytochrome b subunit: sdhC (WRi_012000); succinate dehydrogenase membrane anchor subunit: sdhD (WRi_012010).
(9) Fumarate <=> (S)-Malate. Reaction R01082. No gene is listed for this step.
(10) (S)-Malate <=> Oxaloacetate. (S)-Malate + NAD+ <=> Oxaloacetate + NADH + H+ (R00342, EC 1.1.1.37). Catalysed by malate dehydrogenase: mdh (WRi_012940).

[Reaction sequence 15 (genes listed for only part of it)]
(1) CO2 + D-Ribulose 1,5-bisphosphate <=> 3-Phospho-D-glycerate. Reaction R00024. No gene is listed for this step.
(2) 3-Phospho-D-glycerate <=> 3-Phospho-D-glyceroyl phosphate. ATP + 3-Phospho-D-glycerate <=> ADP + 3-Phospho-D-glyceroyl phosphate (R01512, EC 2.7.2.3). Catalysed by phosphoglycerate kinase: pgk (WRi_011430).
(3) 3-Phospho-D-glyceroyl phosphate <=> D-Glyceraldehyde 3-phosphate. D-Glyceraldehyde 3-phosphate + Orthophosphate + NAD+ <=> 3-Phospho-D-glyceroyl phosphate + NADH + H+ (R01061, EC 1.2.1.12). Catalysed by glyceraldehyde 3-phosphate dehydrogenase (phosphorylating): gap (WRi_002690).
(4) D-Glyceraldehyde 3-phosphate <=> Glycerone phosphate (R01015, EC 5.3.1.1). Catalysed by triosephosphate isomerase (TIM): tpiA (WRi_001590).
(5) D-Glyceraldehyde 3-phosphate + Glycerone phosphate <=> D-Fructose 1,6-bisphosphate. D-Fructose 1,6-bisphosphate <=> Glycerone phosphate + D-Glyceraldehyde 3-phosphate (R01068, EC 4.1.2.13). Catalysed by fructose-bisphosphate aldolase, class I: fba (WRi_012130).
(6) D-Fructose 1,6-bisphosphate <=> D-Fructose 6-phosphate. D-Fructose 1,6-bisphosphate + H2O <=> D-Fructose 6-phosphate + Orthophosphate (R00762, EC 3.1.3.11). Catalysed by fructose-1,6-bisphosphatase II: glpX (WRi_005270).
(7) D-Fructose 6-phosphate + D-Glyceraldehyde 3-phosphate <=> D-Erythrose 4-phosphate + D-Xylulose 5-phosphate (R01067, EC 2.2.1.1). Catalysed by transketolase: WRi_004030.
(8) D-Erythrose 4-phosphate + Glycerone phosphate <=> Sedoheptulose 1,7-bisphosphate. Sedoheptulose 1,7-bisphosphate <=> Glycerone phosphate + D-Erythrose 4-phosphate (R01829, EC 4.1.2.13). Catalysed by fructose-bisphosphate aldolase, class I: fba.
(9) From the product of step 7: D-Erythrose 4-phosphate + D-Fructose 6-phosphate <=> Sedoheptulose 7-phosphate + D-Glyceraldehyde 3-phosphate. Sedoheptulose 7-phosphate + D-Glyceraldehyde 3-phosphate <=> D-Erythrose 4-phosphate + D-Fructose 6-phosphate (R08575, EC 2.2.1.2). Catalysed by transaldolase: WRi_003660.
(10) From the product of step 8: Sedoheptulose 1,7-bisphosphate <=> Sedoheptulose 7-phosphate. Reaction R01845. No gene is listed for this step.
(11) Sedoheptulose 7-phosphate + D-Glyceraldehyde 3-phosphate <=> D-Ribose 5-phosphate + D-Xylulose 5-phosphate (R01641, EC 2.2.1.1). Catalysed by transketolase: WRi_004030.
(12) D-Ribose 5-phosphate <=> D-Ribulose 5-phosphate. Reaction R01056. No gene is listed for this step.
(13) From the product of step 11: D-Xylulose 5-phosphate <=> D-Ribulose 5-phosphate. D-Ribulose 5-phosphate <=> D-Xylulose 5-phosphate (R01529, EC 5.1.3.1). Catalysed by ribulose-phosphate 3-epimerase: rpe (WRi_006530).
(14) D-Ribulose 5-phosphate <=> D-Ribulose 1,5-bisphosphate. Reaction R01523. No gene is listed for this step.

[Reaction sequence 16]
(1) GTP <=> 2,5-Diamino-6-(5-phospho-D-ribosylamino)pyrimidin-4(3H)-one. GTP + 4 H2O <=> Formate + 2,5-Diamino-6-(5-phospho-D-ribosylamino)pyrimidin-4(3H)-one + 2 Orthophosphate (R00425, EC 3.5.4.25). Catalysed by GTP cyclohydrolase II: WRi_000040.
(2) 2,5-Diamino-6-(5-phospho-D-ribosylamino)pyrimidin-4(3H)-one <=> 5-Amino-6-(5'-phosphoribosylamino)uracil. 2,5-Diamino-6-(5-phospho-D-ribosylamino)pyrimidin-4(3H)-one + H2O <=> 5-Amino-6-(5'-phosphoribosylamino)uracil + Ammonia (R03459, EC 3.5.4.26). Catalysed by diaminohydroxyphosphoribosylaminopyrimidine deaminase / 5-amino-6-(5-phosphoribosylamino)uracil reductase: ribD (WRi_006500).

This pathway is Metabolic pathways - Wolbachia sp. wRi.
KEGG pathway wri01100
Class: Pathway map
